Cardiolipin Biosynthesis CL(15:0/18:3(9Z,12Z,15Z)/20:1(11Z)/20:4(8Z,11Z,14Z,17Z)) (SMP0098155, PW099178)

Organism: Drosophila melanogaster
Category: Metabolite Pathway / Metabolic

Summary
Cardiolipin (CL) is an important component of the inner mitochondrial membrane where it constitutes about 20% of the total lipid composition. It is essential for the optimal function of numerous enzymes that are involved in mitochondrial energy metabolism (Wikipedia). Cardiolipin biosynthesis occurs mainly in the mitochondria, but there also exists an alternative synthesis route for CDP-diacylglycerol that takes place in the endoplasmic reticulum. This second route may supplement this pathway. All membrane-localized enzymes are coloured dark green in the image. First, dihydroxyacetone phosphate (or glycerone phosphate) from glycolysis is used by the cytosolic enzyme glycerol-3-phosphate dehydrogenase [NAD(+)] to synthesize sn-glycerol 3-phosphate. Second, the mitochondrial outer membrane enzyme glycerol-3-phosphate acyltransferase esterifies an acyl-group to the sn-1 position of sn-glycerol 3-phosphate to form 1-acyl-sn-glycerol 3-phosphate (lysophosphatidic acid or LPA). Third, the enzyme 1-acyl-sn-glycerol-3-phosphate acyltransferase converts LPA into phosphatidic acid (PA or 1,2-diacyl-sn-glycerol 3-phosphate) by esterifying an acyl-group to the sn-2 position of the glycerol backbone. PA is then transferred to the inner mitochondrial membrane to continue cardiolipin synthesis. Fourth, magnesium-dependent phosphatidate cytidylyltransferase catalyzes the conversion of PA into CDP-diacylglycerol. Fifth, CDP-diacylglycerol--glycerol-3-phosphate 3-phosphatidyltransferase synthesizes phosphatidylglycerophosphate (PGP). Sixth, phosphatidylglycerophosphatase and protein-tyrosine phosphatase dephosphorylates PGP to form phosphatidylglycerol (PG). Last, cardiolipin synthase catalyzes the synthesis of cardiolipin by transferring a phosphatidyl group from a second CDP-diacylglycerol to PG. It requires a divalent metal cation cofactor.

Steps
1. NADH + Dihydroxyacetone phosphate + Hydrogen Ion => NAD + Glycerol 3-phosphate; catalyst: Glycerol-3-phosphate dehydrogenase [NAD(+)], cytoplasmic (Gpdh)
2. Pentadecanoyl-CoA + Glycerol 3-phosphate => Coenzyme A + LPA(15:0/0:0); catalyst: BcDNA.GH07066 (mino)
3. alpha-Linolenoyl-CoA + LPA(15:0/0:0) => Coenzyme A + PA(15:0/18:3(9Z,12Z,15Z)); catalyst: 1-acyl-sn-glycerol-3-phosphate acyltransferase (Agpat1)
4. Transport: PA(15:0/18:3(9Z,12Z,15Z)) [Mitochondrial Outer Membrane] => PA(15:0/18:3(9Z,12Z,15Z)) [Mitochondrial Inner Membrane]
5. Cytidine triphosphate + PA(15:0/18:3(9Z,12Z,15Z)) => CDP-DG(15:0/18:3(9Z,12Z,15Z)) + Pyrophosphate; catalyst: Phosphatidate cytidylyltransferase (CdsA-RA); EC 2.7.7.41
6. CDP-DG(15:0/18:3(9Z,12Z,15Z)) + Glycerol 3-phosphate => Cytidine monophosphate + PGP(15:0/18:3(9Z,12Z,15Z)); catalyst: CDP-diacylglycerol--glycerol-3-phosphate 3-phosphatidyltransferase (PL D); EC 2.7.8.5
7. Water + PGP(15:0/18:3(9Z,12Z,15Z)) => PG(15:0/18:3(9Z,12Z,15Z)) + Phosphate; catalyst: Phosphatidylglycerophosphatase and protein-tyrosine phosphatase 1 (PTPMT1)
8. CDP-DG(20:1(11Z)/20:4(8Z,11Z,14Z,17Z)) + PG(15:0/18:3(9Z,12Z,15Z)) => Cytidine monophosphate + CL(15:0/18:3(9Z,12Z,15Z)/20:1(11Z)/20:4(8Z,11Z,14Z,17Z)); catalyst: Probable cardiolipin synthase (CMP-forming) (CLS)

Linked pathways
Glycolysis via Dihydroxyacetone phosphate

Proteins
Phosphatidate cytidylyltransferase (CdsA-RA, B6IDT4); BcDNA.GH07066 (mino, Q9Y137); 1-acyl-sn-glycerol-3-phosphate acyltransferase (Agpat1, Q9VYJ4); Glycerol-3-phosphate dehydrogenase [NAD(+)], cytoplasmic (Gpdh, Q9VML0); CDP-diacylglycerol--glycerol-3-phosphate 3-phosphatidyltransferase (PL D, Q9VE36); Phosphatidylglycerophosphatase and protein-tyrosine phosphatase 1 (PTPMT1, Q9VCI6); Probable cardiolipin synthase (CMP-forming) (CLS, Q9VBN4)

Metabolites
CDP-DG(15:0/18:3(9Z,12Z,15Z)); CDP-DG(20:1(11Z)/20:4(8Z,11Z,14Z,17Z)); CL(15:0/18:3(9Z,12Z,15Z)/20:1(11Z)/20:4(8Z,11Z,14Z,17Z)); Coenzyme A; Cytidine monophosphate; Cytidine triphosphate; Dihydroxyacetone phosphate; Glycerol 3-phosphate; Hydrogen Ion; LPA(15:0/0:0); NAD; NADH; PA(15:0/18:3(9Z,12Z,15Z)); PG(15:0/18:3(9Z,12Z,15Z)); PGP(15:0/18:3(9Z,12Z,15Z)); Pentadecanoyl-CoA; Phosphate; Pyrophosphate; Water; alpha-Linolenoyl-CoA

References
PMID 21676256, PMID 22409430, PMID 21985965, PMID 10731132, PMID 12537568, PMID 12537572